Pathway: Biosynthesis of secondary metabolites - Chloracidobacterium sp. MS 40/45 (part 3 of 3)
KEGG pathway chlo01110
Organism: Chloracidobacterium sp. MS 40/45 (Prokaryotes > Bacteria > Acidobacteriota > Chloracidobacterium)
Projected from a reference pathway through KEGG orthologs, so not all of it need apply to this organism.

[Further reactions]
* D-Glyceraldehyde 3-phosphate <=> 3-Phospho-D-glyceroyl phosphate. D-Glyceraldehyde 3-phosphate + Orthophosphate + NAD+ <=> 3-Phospho-D-glyceroyl phosphate + NADH + H+ (R01061, EC 1.2.1.12). Catalysed by glyceraldehyde 3-phosphate dehydrogenase (phosphorylating): gap (J8C02_11190).
* D-Glyceraldehyde 3-phosphate + D-Fructose 6-phosphate <=> D-Erythrose 4-phosphate + D-Xylulose 5-phosphate. D-Fructose 6-phosphate + D-Glyceraldehyde 3-phosphate <=> D-Erythrose 4-phosphate + D-Xylulose 5-phosphate (R01067, EC 2.2.1.1). Catalysed by transketolase: tkt (J8C02_06285), tkt (J8C02_06290).
* D-Glyceraldehyde 3-phosphate + Sedoheptulose 7-phosphate <=> D-Xylulose 5-phosphate + D-Ribose 5-phosphate. Sedoheptulose 7-phosphate + D-Glyceraldehyde 3-phosphate <=> D-Ribose 5-phosphate + D-Xylulose 5-phosphate (R01641, EC 2.2.1.1). Catalysed by transketolase: tkt.
* D-Ribose 5-phosphate <=> 5-Phospho-alpha-D-ribose 1-diphosphate. ATP + D-Ribose 5-phosphate <=> AMP + 5-Phospho-alpha-D-ribose 1-diphosphate (R01049, EC 2.7.6.1). Catalysed by ribose-phosphate pyrophosphokinase: J8C02_08100.
* D-Ribose 5-phosphate <=> D-Ribulose 5-phosphate (R01056, EC 5.3.1.6). Catalysed by ribose 5-phosphate isomerase B: rpiB (J8C02_05790).
* D-Glyceraldehyde 3-phosphate + Sedoheptulose 7-phosphate <=> D-Erythrose 4-phosphate + D-Fructose 6-phosphate. Sedoheptulose 7-phosphate + D-Glyceraldehyde 3-phosphate <=> D-Erythrose 4-phosphate + D-Fructose 6-phosphate (R08575, EC 2.2.1.2). Catalysed by transaldolase / glucose-6-phosphate isomerase: J8C02_06295.
* D-Fructose 6-phosphate <=> D-Fructose 1,6-bisphosphate. D-Fructose 1,6-bisphosphate + H2O <=> D-Fructose 6-phosphate + Orthophosphate (R00762, EC 3.1.3.11). Catalysed by fructose-1,6-bisphosphatase I: J8C02_13565; fructose-1,6-bisphosphatase II / sedoheptulose-1,7-bisphosphatase: glpX (J8C02_06025).
* D-Fructose 6-phosphate <=> D-Fructose 1,6-bisphosphate. Diphosphate + D-Fructose 6-phosphate <=> Orthophosphate + D-Fructose 1,6-bisphosphate (R00764, EC 2.7.1.90). Catalysed by ATP-dependent phosphofructokinase / diphosphate-dependent phosphofructokinase: J8C02_09295.
* 2-Oxoadipate <=> Glutaryl-CoA. 2-Oxoadipate + CoA + NAD+ <=> Glutaryl-CoA + CO2 + NADH + H+ (R01933, EC 1.2.1.-). Catalysed by dihydrolipoyl dehydrogenase: lpdA.
* Glutaryl-CoA <=> Crotonoyl-CoA. Glutaryl-CoA + Electron-transferring flavoprotein <=> Crotonoyl-CoA + Reduced electron-transferring flavoprotein + CO2 (R02488, EC 1.3.8.6). Catalysed by glutaryl-CoA dehydrogenase: J8C02_05110.
* Cephalosporin C <=> (7R)-7-(5-Carboxy-5-oxopentanoyl)aminocephalosporinate. Cephalosporin C + H2O + Oxygen <=> (7R)-7-(5-Carboxy-5-oxopentanoyl)aminocephalosporinate + Ammonia + Hydrogen peroxide (R07400, EC 1.4.3.3). Catalysed by D-amino-acid oxidase: J8C02_07030.
* Indole <=> L-Tryptophan. L-Serine + Indole <=> L-Tryptophan + H2O (R00674, EC 4.2.1.20). Catalysed by tryptophan synthase alpha chain: trpA; tryptophan synthase beta chain: trpB.
* L-Arginine <=> Urea + L-Ornithine. L-Arginine + H2O <=> L-Ornithine + Urea (R00551, EC 3.5.3.1). Catalysed by arginase: rocF (J8C02_03265).
* L-Arginine <=> Agmatine. L-Arginine <=> Agmatine + CO2 (R00566, EC 4.1.1.19). Catalysed by arginine decarboxylase: speA (J8C02_10220).
* Agmatine <=> N-Carbamoylputrescine. Agmatine + H2O <=> N-Carbamoylputrescine + Ammonia (R01416, EC 3.5.3.12). Catalysed by agmatine deiminase: J8C02_11390.
* Isocitrate <=> 2-Oxoglutarate. Isocitrate + NAD+ <=> 2-Oxoglutarate + CO2 + NADH + H+ (R00709, EC 1.1.1.41). Catalysed by isocitrate dehydrogenase (NAD+): J8C02_14575.
* Isocitrate <=> Oxalosuccinate. Isocitrate + NADP+ <=> Oxalosuccinate + NADPH + H+ (R01899, EC 1.1.1.42). Catalysed by isocitrate dehydrogenase: J8C02_09355.
* Oxalosuccinate <=> 2-Oxoglutarate. Oxalosuccinate <=> 2-Oxoglutarate + CO2 (R00268, EC 1.1.1.42). Catalysed by isocitrate dehydrogenase: J8C02_09355.
* (S)-Malate <=> Fumarate. (S)-Malate <=> Fumarate + H2O (R01082, EC 4.2.1.2). Catalysed by fumarate hydratase, class I: J8C02_08350; fumarate hydratase, class II: J8C02_01650.
* alpha-D-Glucose 6-phosphate <=> beta-D-Glucose 6-phosphate (R02739, EC 5.3.1.9). Catalysed by transaldolase / glucose-6-phosphate isomerase: J8C02_06295.
* beta-D-Glucose 6-phosphate <=> D-Glucono-1,5-lactone 6-phosphate. beta-D-Glucose 6-phosphate + NADP+ <=> D-Glucono-1,5-lactone 6-phosphate + NADPH + H+ (R02736, EC 1.1.1.363, 1.1.1.49). Catalysed by glucose-6-phosphate 1-dehydrogenase: zwf (J8C02_06305).
* D-Glucono-1,5-lactone 6-phosphate <=> 6-Phospho-D-gluconate. D-Glucono-1,5-lactone 6-phosphate + H2O <=> 6-Phospho-D-gluconate (R02035, EC 3.1.1.31). Catalysed by 6-phosphogluconolactonase: pgl (J8C02_06315).
* 6-Phospho-D-gluconate <=> D-Ribulose 5-phosphate. 6-Phospho-D-gluconate + NADP+ <=> D-Ribulose 5-phosphate + CO2 + NADPH + H+ (R01528, EC 1.1.1.44). Catalysed by 6-phosphogluconate dehydrogenase: gndA (J8C02_06300).
* 6-Phospho-D-gluconate <=> D-Ribulose 5-phosphate. 6-Phospho-D-gluconate + NAD+ <=> D-Ribulose 5-phosphate + CO2 + NADH + H+ (R10221, EC 1.1.1.343). Catalysed by 6-phosphogluconate dehydrogenase: gndA.
* beta-D-Glucose 6-phosphate <=> D-Glucono-1,5-lactone 6-phosphate. beta-D-Glucose 6-phosphate + NAD+ <=> D-Glucono-1,5-lactone 6-phosphate + NADH + H+ (R10907, EC 1.1.1.363). Catalysed by glucose-6-phosphate 1-dehydrogenase: zwf.
* alpha-D-Glucose 6-phosphate <=> beta-D-Fructose 6-phosphate (R02740, EC 5.3.1.9). Catalysed by transaldolase / glucose-6-phosphate isomerase: J8C02_06295.
* alpha-D-Glucose 6-phosphate <=> D-Fructose 6-phosphate (R13199, EC 5.3.1.9). Catalysed by transaldolase / glucose-6-phosphate isomerase: J8C02_06295.
* D-Glucose 6-phosphate <=> D-Glucose. ATP + D-Glucose <=> ADP + D-Glucose 6-phosphate (R00299, EC 2.7.1.2). Catalysed by glucokinase: glk (J8C02_05985).
* D-Gluconic acid <=> 6-Phospho-D-gluconate. ATP + D-Gluconic acid <=> ADP + 6-Phospho-D-gluconate (R01737, EC 2.7.1.12). Catalysed by gluconokinase: J8C02_05980.
* D-Glucose 6-phosphate <=> D-Fructose 6-phosphate (R00771, EC 5.3.1.9). Catalysed by transaldolase / glucose-6-phosphate isomerase: J8C02_06295.
* D-Glucose 6-phosphate <=> 1D-myo-Inositol 3-phosphate (R07324, EC 5.5.1.4). Catalysed by myo-inositol-1-phosphate synthase: J8C02_03340.
* 1D-myo-Inositol 3-phosphate <=> myo-Inositol. 1D-myo-Inositol 3-phosphate + H2O <=> myo-Inositol + Orthophosphate (R01187, EC 3.1.3.25). Catalysed by myo-inositol-1(or 4)-monophosphatase: J8C02_12370.
* Starch <=> D-Glucose 1-phosphate. Starch + Orthophosphate <=> Amylose + D-Glucose 1-phosphate (R02111, EC 2.4.1.1). Catalysed by glycogen phosphorylase: J8C02_03810; 4-alpha-glucanotransferase: malQ (J8C02_12765).
* L-Homoserine <=> O-Succinyl-L-homoserine. Succinyl-CoA + L-Homoserine <=> CoA + O-Succinyl-L-homoserine (R01777, EC 2.3.1.46). Catalysed by homoserine O-acetyltransferase/O-succinyltransferase: J8C02_13005.
* O-Succinyl-L-homoserine <=> Succinate + L-Cystathionine. O-Succinyl-L-homoserine + L-Cysteine <=> L-Cystathionine + Succinate (R03260, EC 2.5.1.48). Catalysed by cystathionine gamma-synthase: J8C02_00060.
* Succinate <=> Succinyl-CoA. ATP + Succinate + CoA <=> ADP + Orthophosphate + Succinyl-CoA (R00405, EC 6.2.1.5). Catalysed by succinyl-CoA synthetase alpha subunit: sucD (J8C02_01550), J8C02_05715; succinyl-CoA synthetase beta subunit: sucC (J8C02_08580).
* Succinate <=> Fumarate. Quinone + Succinate <=> Hydroquinone + Fumarate (R02164, EC 1.3.5.1). Catalysed by succinate dehydrogenase flavoprotein subunit: sdhA (J8C02_02700); succinate dehydrogenase iron-sulfur subunit: sdhB (J8C02_02690); succinate dehydrogenase cytochrome b subunit: J8C02_02705.
* L-Threonine <=> Glycine. L-Threonine <=> Glycine + Acetaldehyde (R00751, EC 4.1.2.48). Catalysed by threonine aldolase: J8C02_09685.
* L-Threonine <=> 2-Oxobutanoate. L-Threonine <=> 2-Oxobutanoate + Ammonia (R00996, EC 4.3.1.19). Catalysed by threonine dehydratase: J8C02_11635.
* beta-Citronellol <=> (R)-(+)-Citronellal. beta-Citronellol + NAD+ <=> (R)-(+)-Citronellal + NADH + H+ (R10125, EC 1.1.1.-). Catalysed by citronellol/citronellal dehydrogenase: J8C02_10040.
* Penicillin <=> 6-Aminopenicillanate. Penicillin + H2O <=> Carboxylate + 6-Aminopenicillanate (R02170, EC 3.5.1.11). Catalysed by penicillin G amidase: J8C02_05225.
* Penicillin <=> Penicilloic acid. Penicillin + H2O <=> Penicilloic acid (R06363, EC 3.5.2.6). Catalysed by beta-lactamase class A: J8C02_14775.
* Fe-coproporphyrin III <=> Coproporphyrin III. Fe-coproporphyrin III + 2 H+ <=> Coproporphyrin III + Fe2+ (R11329, EC 4.99.1.9). Catalysed by protoporphyrin/coproporphyrin ferrochelatase: hemH.
* Aminofructose 6-phosphate <=> Iminoerythrose 4-phosphate. Aminofructose 6-phosphate + D-Ribose 5-phosphate <=> Iminoerythrose 4-phosphate + Sedoheptulose 7-phosphate (R06590, EC 2.2.1.1). Catalysed by transketolase: tkt.
* 4,4'-Diaponeurosporene <=> 4,4'-Diaponeurosporenic acid. 4,4'-Diaponeurosporene + 3 Reduced acceptor + 3 Oxygen <=> 4,4'-Diaponeurosporenic acid + 3 Acceptor + 4 H2O (R07654). Catalysed by diapolycopene oxygenase: crtI (J8C02_09335).
* 4,4'-Diapolycopene <=> 4,4'-Diapolycopenedial. 4,4'-Diapolycopene + 4 Reduced acceptor + 4 Oxygen <=> 4,4'-Diapolycopenedial + 4 Acceptor + 6 H2O (R09671, EC 1.14.99.44). Catalysed by diapolycopene oxygenase: crtI.
* AMP <=> ADP. ATP + AMP <=> 2 ADP (R00127, EC 2.7.4.3). Catalysed by adenylate kinase: J8C02_07250.
* IMP <=> 1-(5'-Phosphoribosyl)-5-formamido-4-imidazolecarboxamide. IMP + H2O <=> 1-(5'-Phosphoribosyl)-5-formamido-4-imidazolecarboxamide (R01127, EC 3.5.4.10). Catalysed by phosphoribosylaminoimidazolecarboxamide formyltransferase / IMP cyclohydrolase: purH (J8C02_02495).
* IMP <=> Xanthosine 5'-phosphate. IMP + NAD+ + H2O <=> Xanthosine 5'-phosphate + NADH + H+ (R01130, EC 1.1.1.205). Catalysed by IMP dehydrogenase: guaB (J8C02_01540).
* Xanthosine 5'-phosphate <=> Xanthine. Xanthosine 5'-phosphate + Diphosphate <=> Xanthine + 5-Phospho-alpha-D-ribose 1-diphosphate (R02142, EC 2.4.2.8). Catalysed by hypoxanthine phosphoribosyltransferase: hpt (J8C02_02740).
* Xanthosine 5'-phosphate <=> Xanthosine. Xanthosine 5'-phosphate + H2O <=> Xanthosine + Orthophosphate (R02719, EC 3.1.3.5). Catalysed by 5'/3'-nucleotidase: surE (J8C02_04645).
* Xanthosine <=> Xanthine. Xanthosine + Orthophosphate <=> Xanthine + alpha-D-Ribose 1-phosphate (R02297, EC 2.4.2.1). Catalysed by purine-nucleoside phosphorylase: J8C02_06435.
* L-Asparagine <=> L-Aspartate. L-Asparagine + H2O <=> L-Aspartate + Ammonia (R00485, EC 3.5.1.1). Catalysed by L-asparaginase: J8C02_09830; L-asparaginase / beta-aspartyl-peptidase: J8C02_14810.
* L-Asparagine <=> L-Aspartate. ATP + L-Aspartate + L-Glutamine + H2O <=> AMP + Diphosphate + L-Asparagine + L-Glutamate (R00578, EC 6.3.5.4). Catalysed by asparagine synthase (glutamine-hydrolysing): J8C02_04955.
* (S)-Lactate <=> Pyruvate. (S)-Lactate + NAD+ <=> Pyruvate + NADH + H+ (R00703, EC 1.1.1.27). Catalysed by L-lactate dehydrogenase: J8C02_01485.
* Ethanol <=> Acetaldehyde. Ethanol + NAD+ <=> Acetaldehyde + NADH + H+ (R00754, EC 1.1.1.1). Catalysed by alcohol dehydrogenase, propanol-preferring: adhP (J8C02_08125).
* 5-Phosphoribosylamine <=> 5-Phospho-alpha-D-ribose 1-diphosphate. 5-Phosphoribosylamine + Diphosphate + L-Glutamate <=> L-Glutamine + 5-Phospho-alpha-D-ribose 1-diphosphate + H2O (R01072, EC 2.4.2.14). Catalysed by amidophosphoribosyltransferase: J8C02_03010.
* L-Leucine <=> 4-Methyl-2-oxopentanoate. L-Leucine + 2-Oxoglutarate <=> 4-Methyl-2-oxopentanoate + L-Glutamate (R01090, EC 2.6.1.42). Catalysed by branched-chain amino acid aminotransferase: J8C02_03260, J8C02_09790.
* Butanoyl-CoA <=> Crotonoyl-CoA. Butanoyl-CoA + FAD <=> FADH2 + Crotonoyl-CoA (R01175, EC 1.3.8.7). Catalysed by acyl-CoA dehydrogenase: J8C02_13415.
* beta-D-Glucose <=> beta-D-Glucose 6-phosphate. ATP + beta-D-Glucose <=> ADP + beta-D-Glucose 6-phosphate (R01600, EC 2.7.1.2). Catalysed by glucokinase: glk.
* beta-D-Glucose <=> beta-D-Glucose 6-phosphate. Polyphosphate + beta-D-Glucose <=> Polyphosphate + beta-D-Glucose 6-phosphate (R02187, EC 2.7.1.63). Catalysed by polyphosphate glucokinase: J8C02_05990.
* alpha-D-Glucose <=> alpha-D-Glucose 6-phosphate. ATP + alpha-D-Glucose <=> ADP + alpha-D-Glucose 6-phosphate (R01786, EC 2.7.1.2). Catalysed by glucokinase: glk.
* (S)-3-Hydroxybutanoyl-CoA <=> Acetoacetyl-CoA. (S)-3-Hydroxybutanoyl-CoA + NAD+ <=> Acetoacetyl-CoA + NADH + H+ (R01975, EC 1.1.1.35). Catalysed by 3-hydroxyacyl-CoA dehydrogenase / enoyl-CoA hydratase / 3-hydroxybutyryl-CoA epimerase: J8C02_11415.
* alpha-D-Glucose <=> alpha-D-Glucose 6-phosphate. Polyphosphate + alpha-D-Glucose <=> Polyphosphate + alpha-D-Glucose 6-phosphate (R02189, EC 2.7.1.63). Catalysed by polyphosphate glucokinase: J8C02_05990.
* Bilirubin <=> Biliverdin. Bilirubin + NAD+ <=> Biliverdin + NADH + H+ (R02391, EC 1.3.1.24). Catalysed by biliverdin reductase: J8C02_06680.
* Bilirubin <=> Biliverdin. Bilirubin + NADP+ <=> Biliverdin + NADPH + H+ (R02393, EC 1.3.1.24). Catalysed by biliverdin reductase: J8C02_06680.
* Prunasin <=> Mandelonitrile. Prunasin + H2O <=> Mandelonitrile + D-Glucose (R02558, EC 3.2.1.21). Catalysed by beta-glucosidase: J8C02_01505.
* Prunasin <=> Amygdalin. Prunasin + D-Glucose <=> Amygdalin + H2O (R02985, EC 3.2.1.21). Catalysed by beta-glucosidase: J8C02_01505.
* (S)-3-Hydroxybutanoyl-CoA <=> Crotonoyl-CoA. (S)-3-Hydroxybutanoyl-CoA <=> Crotonoyl-CoA + H2O (R03026, EC 4.2.1.150, 4.2.1.17). Catalysed by short-chain-enoyl-CoA hydratase: J8C02_09925; 3-hydroxyacyl-CoA dehydrogenase / enoyl-CoA hydratase / 3-hydroxybutyryl-CoA epimerase: J8C02_11415.
* (S)-2-Methylbutanoyl-CoA <=> 2-Methylbut-2-enoyl-CoA. (S)-2-Methylbutanoyl-CoA + Acceptor <=> 2-Methylbut-2-enoyl-CoA + Reduced acceptor (R03172, EC 1.3.8.7). Catalysed by acyl-CoA dehydrogenase: J8C02_13415.
* 5-Phosphoribosylamine <=> 5'-Phosphoribosylglycinamide. ATP + 5-Phosphoribosylamine + Glycine <=> ADP + Orthophosphate + 5'-Phosphoribosylglycinamide (R04144, EC 6.3.4.13). Catalysed by phosphoribosylamine---glycine ligase: purD (J8C02_02065).
* 5'-Phosphoribosylglycinamide <=> 5'-Phosphoribosyl-N-formylglycinamide. 10-Formyltetrahydrofolate + 5'-Phosphoribosylglycinamide <=> Tetrahydrofolate + 5'-Phosphoribosyl-N-formylglycinamide (R04325, EC 2.1.2.2). Catalysed by phosphoribosylglycinamide formyltransferase 1: J8C02_01795.
* 5'-Phosphoribosyl-N-formylglycinamide <=> 2-(Formamido)-N1-(5'-phosphoribosyl)acetamidine. ATP + 5'-Phosphoribosyl-N-formylglycinamide + L-Glutamine + H2O <=> ADP + Orthophosphate + 2-(Formamido)-N1-(5'-phosphoribosyl)acetamidine + L-Glutamate (R04463, EC 6.3.5.3). Catalysed by phosphoribosylformylglycinamidine synthase subunit PurS: purS (J8C02_08075); phosphoribosylformylglycinamidine synthase subunit PurQ / glutaminase: purQ; phosphoribosylformylglycinamidine synthase subunit PurL: purL (J8C02_11015).
* 2-(Formamido)-N1-(5'-phosphoribosyl)acetamidine <=> Aminoimidazole ribotide. ATP + 2-(Formamido)-N1-(5'-phosphoribosyl)acetamidine <=> ADP + Orthophosphate + Aminoimidazole ribotide (R04208, EC 6.3.3.1). Catalysed by phosphoribosylformylglycinamidine cyclo-ligase: J8C02_04090.
* Aminoimidazole ribotide <=> 5-Carboxyamino-1-(5-phospho-D-ribosyl)imidazole. ATP + Aminoimidazole ribotide + HCO3- <=> ADP + Orthophosphate + 5-Carboxyamino-1-(5-phospho-D-ribosyl)imidazole (R07404, EC 6.3.4.18). Catalysed by 5-(carboxyamino)imidazole ribonucleotide synthase: J8C02_12775.
* 5-Carboxyamino-1-(5-phospho-D-ribosyl)imidazole <=> 1-(5-Phospho-D-ribosyl)-5-amino-4-imidazolecarboxylate (R07405, EC 5.4.99.18). Catalysed by 5-(carboxyamino)imidazole ribonucleotide mutase: purE (J8C02_13410).
* 1-(5-Phospho-D-ribosyl)-5-amino-4-imidazolecarboxylate <=> 1-(5'-Phosphoribosyl)-5-amino-4-(N-succinocarboxamide)-imidazole. ATP + 1-(5-Phospho-D-ribosyl)-5-amino-4-imidazolecarboxylate + L-Aspartate <=> ADP + Orthophosphate + 1-(5'-Phosphoribosyl)-5-amino-4-(N-succinocarboxamide)-imidazole (R04591, EC 6.3.2.6). Catalysed by phosphoribosylaminoimidazole-succinocarboxamide synthase: J8C02_08775.
* 1-(5'-Phosphoribosyl)-5-amino-4-(N-succinocarboxamide)-imidazole <=> 1-(5'-Phosphoribosyl)-5-amino-4-imidazolecarboxamide. 1-(5'-Phosphoribosyl)-5-amino-4-(N-succinocarboxamide)-imidazole <=> Fumarate + 1-(5'-Phosphoribosyl)-5-amino-4-imidazolecarboxamide (R04559, EC 4.3.2.2). Catalysed by adenylosuccinate lyase: J8C02_06105.
* 1-(5'-Phosphoribosyl)-5-amino-4-imidazolecarboxamide <=> 1-(5'-Phosphoribosyl)-5-formamido-4-imidazolecarboxamide. 10-Formyltetrahydrofolate + 1-(5'-Phosphoribosyl)-5-amino-4-imidazolecarboxamide <=> Tetrahydrofolate + 1-(5'-Phosphoribosyl)-5-formamido-4-imidazolecarboxamide (R04560, EC 2.1.2.3). Catalysed by phosphoribosylaminoimidazolecarboxamide formyltransferase / IMP cyclohydrolase: purH.
* (2S,3S)-3-Hydroxy-2-methylbutanoyl-CoA <=> 2-Methylacetoacetyl-CoA. (2S,3S)-3-Hydroxy-2-methylbutanoyl-CoA + NAD+ <=> 2-Methylacetoacetyl-CoA + NADH + H+ (R04203, EC 1.1.1.35). Catalysed by 3-hydroxyacyl-CoA dehydrogenase / enoyl-CoA hydratase / 3-hydroxybutyryl-CoA epimerase: J8C02_11415.
* (2S,3S)-3-Hydroxy-2-methylbutanoyl-CoA <=> 2-Methylbut-2-enoyl-CoA. (2S,3S)-3-Hydroxy-2-methylbutanoyl-CoA <=> 2-Methylbut-2-enoyl-CoA + H2O (R04204, EC 4.2.1.17). Catalysed by 3-hydroxyacyl-CoA dehydrogenase / enoyl-CoA hydratase / 3-hydroxybutyryl-CoA epimerase: J8C02_11415.
* 2-Octaprenyl-6-methoxy-1,4-benzoquinone <=> 2-Octaprenyl-3-methyl-6-methoxy-1,4-benzoquinone. 2-Octaprenyl-6-methoxy-1,4-benzoquinone + S-Adenosyl-L-methionine <=> 2-Octaprenyl-3-methyl-6-methoxy-1,4-benzoquinone + S-Adenosyl-L-homocysteine (R04990). Catalysed by demethylmenaquinone methyltransferase / 2-methoxy-6-polyprenyl-1,4-benzoquinol methylase: ubiE.
* 2-Octaprenyl-3-methyl-5-hydroxy-6-methoxy-1,4-benzoquinone <=> Ubiquinone-8. 2-Octaprenyl-3-methyl-5-hydroxy-6-methoxy-1,4-benzoquinone + S-Adenosyl-L-methionine <=> Ubiquinone-8 + S-Adenosyl-L-homocysteine (R05614, EC 2.1.1.64). Catalysed by 2-polyprenyl-6-hydroxyphenyl methylase / 3-demethylubiquinone-9 3-methyltransferase: ubiG.
* Chlorophyllide <=> Protochlorophyllide. Chlorophyllide + Oxidized ferredoxin + 2 ADP + 2 Orthophosphate <=> Protochlorophyllide + Reduced ferredoxin + 2 ATP + 2 H2O (R06282, EC 1.3.7.7). Catalysed by light-independent protochlorophyllide reductase subunit L: J8C02_13065; light-independent protochlorophyllide reductase subunit N: J8C02_05065; light-independent protochlorophyllide reductase subunit B: bchB (J8C02_05060).
* Chlorophyllide <=> Chlorophyll a. Chlorophyllide + Phytyl diphosphate <=> Chlorophyll a + Diphosphate (R06284, EC 2.5.1.62). Catalysed by chlorophyll/bacteriochlorophyll a synthase: chlG (J8C02_08665), chlG (J8C02_11935).
* Chlorophyllide b <=> Chlorophyll b. Chlorophyllide b + Phytyl diphosphate <=> Chlorophyll b + Diphosphate (R09067, EC 2.5.1.62). Catalysed by chlorophyll/bacteriochlorophyll a synthase: chlG.
* Chlorophyllide <=> 3-Vinylbacteriochlorophyllide a. Chlorophyllide + 2 Reduced ferredoxin + ATP + H2O + 2 H+ <=> 3-Vinylbacteriochlorophyllide a + 2 Oxidized ferredoxin + ADP + Orthophosphate (R09053, EC 1.3.7.15). Catalysed by 3,8-divinyl chlorophyllide a/chlorophyllide a reductase subunit X: J8C02_04520; 3,8-divinyl chlorophyllide a/chlorophyllide a reductase subunit Y: J8C02_07755; 3,8-divinyl chlorophyllide a/chlorophyllide a reductase subunit Z: J8C02_07535.
* 3-Vinylbacteriochlorophyllide a <=> 3-Hydroxyethylbacteriochlorophyllide a. 3-Vinylbacteriochlorophyllide a + H2O <=> 3-Hydroxyethylbacteriochlorophyllide a (R09054, EC 4.2.1.165). Catalysed by 3-vinyl bacteriochlorophyllide hydratase: bchF (J8C02_13075).
* 3-Hydroxyethylbacteriochlorophyllide a <=> Bacteriochlorophyllide a. 3-Hydroxyethylbacteriochlorophyllide a + NAD+ <=> Bacteriochlorophyllide a + NADH + H+ (R09055, EC 1.1.1.396). Catalysed by bacteriochlorophyllide a dehydrogenase: J8C02_07530.
* Bacteriochlorophyllide a <=> Geranylgeranyl bacteriochlorophyllide a. Geranylgeranyl diphosphate + Bacteriochlorophyllide a <=> Geranylgeranyl bacteriochlorophyllide a + Diphosphate (R11514, EC 2.5.1.133). Catalysed by chlorophyll/bacteriochlorophyll a synthase: chlG.
* Chlorophyllide <=> 3-Hydroxyethylchlorophyllide a. Chlorophyllide + H2O <=> 3-Hydroxyethylchlorophyllide a (R09059, EC 4.2.1.165). Catalysed by 3-vinyl bacteriochlorophyllide hydratase: bchF.
* 3-Hydroxyethylchlorophyllide a <=> 3-Hydroxyethylbacteriochlorophyllide a. 3-Hydroxyethylchlorophyllide a + 2 Reduced ferredoxin + ATP + H2O + 2 H+ <=> 3-Hydroxyethylbacteriochlorophyllide a + 2 Oxidized ferredoxin + ADP + Orthophosphate (R09060, EC 1.3.7.15). Catalysed by 3,8-divinyl chlorophyllide a/chlorophyllide a reductase subunit X: J8C02_04520; 3,8-divinyl chlorophyllide a/chlorophyllide a reductase subunit Y: J8C02_07755; 3,8-divinyl chlorophyllide a/chlorophyllide a reductase subunit Z: J8C02_07535.
* Chlorophyllide <=> 8-Ethyl-12-methyl-3-vinylbacteriochlorophyllide d. Chlorophyllide + H2O <=> 8-Ethyl-12-methyl-3-vinylbacteriochlorophyllide d + Methanol + CO2 (R09061, EC 3.1.1.100). Catalysed by chlorophyllide a hydrolase: J8C02_13080.
* Diplopterol <=> Squalene. Squalene + H2O <=> Diplopterol (R07323, EC 4.2.1.129). Catalysed by squalene-hopene/tetraprenyl-beta-curcumene cyclase: shc (J8C02_11955).
* Bacteriochlorophyllide d <=> Bacteriochlorophyllide c. Bacteriochlorophyllide d + S-Adenosyl-L-methionine <=> Bacteriochlorophyllide c + S-Adenosyl-L-homocysteine (R09063, EC 2.1.1.333). Catalysed by bacteriochlorophyllide d C-20 methyltransferase: bchU (J8C02_11545).
* Bacteriochlorophyllide c <=> Bacteriochlorophyll c. Bacteriochlorophyllide c + trans,trans-Farnesyl diphosphate <=> Bacteriochlorophyll c + Diphosphate (R09064, EC 2.5.1.-). Catalysed by bacteriochlorophyll c synthase: J8C02_06000.
* Bacteriochlorophyllide d <=> Bacteriochlorophyll d. Bacteriochlorophyllide d + trans,trans-Farnesyl diphosphate <=> Bacteriochlorophyll d + Diphosphate (R09065, EC 2.5.1.-). Catalysed by bacteriochlorophyll c synthase: J8C02_06000.
* Bacteriochlorophyll a <=> Geranylgeranyl bacteriochlorophyllide a. Bacteriochlorophyll a + 3 NADP+ <=> Geranylgeranyl bacteriochlorophyllide a + 3 NADPH + 3 H+ (R11226, EC 1.3.1.111). Catalysed by geranylgeranyl diphosphate/geranylgeranyl-bacteriochlorophyllide a reductase: J8C02_00760.
* UDP-glucose <=> D-Glucose 1-phosphate. UTP + D-Glucose 1-phosphate <=> Diphosphate + UDP-glucose (R00289, EC 2.7.7.9). Catalysed by UTP--glucose-1-phosphate uridylyltransferase: galU (J8C02_04245).
* (S)-3-Methyl-2-oxopentanoic acid + Enzyme N6-(lipoyl)lysine <=> [Dihydrolipoyllysine-residue (2-methylpropanoyl)transferase] S-(2-methylbutanoyl)dihydrolipoyllysine + CO2 (R04225, EC 1.2.4.4). Catalysed by 2-oxoisovalerate dehydrogenase E1 component: J8C02_09555.
* Prephytoene diphosphate <=> all-trans-Phytoene + Diphosphate (R07270, EC 2.5.1.32). Catalysed by 15-cis-phytoene synthase: J8C02_05995, hpnD.
* Enzyme N6-(dihydrolipoyl)lysine + NAD+ <=> Enzyme N6-(lipoyl)lysine + NADH + H+ (R07618, EC 1.8.1.4). Catalysed by dihydrolipoyl dehydrogenase: lpdA.

[Other genes on the map]
* J8C02_08060: pyruvate, phosphate dikinase [K01006; EC 2.7.9.1]
* plsX (J8C02_02640): phosphate acyltransferase PlsX [K03621; EC 2.3.1.274]
* argC (J8C02_13760): N-acetyl-gamma-glutamyl-phosphate reductase [K05829; EC 1.2.1.103, 1.2.1.106]
* J8C02_02620: acetylornithine/succinylornithine family transaminase [K05830; EC 2.6.1.118, 2.6.1.124]
* J8C02_11380: carbon-nitrogen hydrolase [K12251; EC 3.5.1.53]

[Modules complete in this genome]
* Cysteine biosynthesis, serine => cysteine (M00021)
* Shikimate pathway, phosphoenolpyruvate + erythrose-4P => chorismate (M00022)
* Tryptophan biosynthesis, chorismate => tryptophan (M00023)
* Pantothenate biosynthesis, valine/L-aspartate => pantothenate (M00119)
* Threonine biosynthesis, aspartate => homoserine => threonine (M00018)
* Heme biosynthesis, plants and bacteria, glutamate => heme (M00121)
* dTDP-L-Rha biosynthesis, Glc-1P => dTDP-L-Rha (M00793)
